AGORA2 Escherichia coli KTE140: Methane metabolism
Organism: Escherichia coli KTE140
6 reactions and 7 genes.

1. D-arabino-3-Hexulose 6-phosphate formaldehyde-lyase, EC 4.1.2.43
   formaldehyde + D-ribulose 5-phosphate(2-) <=> D-arabino-6-Phospho-hex-3-ulose  (cytosol)
   Genes: A1YQ_RS06795

2. 6-phospho-3-hexuloisomerase, EC 5.3.1.27
   D-arabino-6-Phospho-hex-3-ulose <=> D-Fructose 6-phosphate  (cytosol)
   Genes: A1YQ_RS06790 or (WP_001149573.1 or A1YQ_RS02320)

3. alpha,beta-Dihydroxyethyl-TPP:formaldehyde glycolaldehydetransferase
   alpha,beta-Dihydroxyethyl-ThDP + formaldehyde <=> glycerone + H+ + Thiamine diphosphate  (cytosol)
   Genes: WP_000006832.1

4. D-Xylulose-5-phosphate:formaldehyde glycolaldehydetransferase
   formaldehyde + D-xylulose 5-phosphate(2-) <=> glycerone + Glyceraldehyde 3-phosphate  (cytosol)
   Genes: WP_000006832.1

5. formaldehyde dehydrogenase, EC 1.1.1, 1.1.1.284
   hydroxymethylglutathione + NAD+ <=> S-formylglutathionate(1-) + H+ + NADH  (cytosol)
   Genes: A1YQ_RS19245 or WP_000842102.1

6. S-(hydroxymethyl)glutathione:NADP+ oxidoreductase, EC 1.1.1.284
   S-(hydroxymethyl)glutathione(1-) + NADP+ <=> S-formylglutathionate(1-) + H+ + NADPH  (cytosol)
   Genes: WP_000842102.1 or A1YQ_RS19245

Genes: A1YQ_RS06790, WP_001149573.1, A1YQ_RS02320, A1YQ_RS06795, WP_000006832.1, A1YQ_RS19245, WP_000842102.1